Purine metabolism in Loigolactobacillus backii
Subsystem of Lactobacillus backii strain TMW 1.1992 (Tjmoutinho/Lactobacillus), a genome-scale metabolic model of Loigolactobacillus backii. It holds 41 reactions and 36 genes.
The model file names no subsystems; reactions are grouped by the subsystem or pathway that their identifiers have in BiGG, VMH, KEGG or MetaCyc, so a group may be only a fragment of its pathway.

1. ATP phosphohydrolase (protein-secreting), EC 3.6.1.15, 3.6.1.3, 3.6.1.5
   H2O + ATP -> ADP + Phosphate + H+  (cytosol)
   Genes: 375175_._22_._peg_._1663 or 375175_._22_._peg_._2419

2. guanosine-3',5'-bis(diphosphate) 3'-diphosphohydrolase, EC 3.1.7.2
   H2O + Guanosine 3',5'-bis(diphosphate) -> PPi + GDP  (cytosol)
   Genes: 375175_._22_._peg_._878

3. ATP:AMP phosphotransferase, EC 2.7.4.3
   ATP + AMP + H+ <-> 2 ADP  (cytosol)
   Genes: 375175_._22_._peg_._1557

4. 2'-Deoxyguanosine 5'-triphosphate:oxydized-thioredoxin 2'-oxidoreductase, EC 1.17.4.2
   GTP + trdrd -> H2O + dGTP + trdox  (cytosol)
   Genes: 375175_._22_._peg_._2049

5. ATP:deoxyguanosine 5'-phosphotransferase, EC 2.7.1.113
   ATP + Deoxyguanosine <-> ADP + H+ + dGMP  (cytosol)
   Genes: ((375175_._22_._peg_._1595 or 375175_._22_._peg_._581) and (375175_._22_._peg_._1595 or 375175_._22_._peg_._581)) or (375175_._22_._peg_._1595 or 375175_._22_._peg_._581)

6. ATP:(d)GMP phosphotransferase, EC 2.7.4.12, 2.7.4.8
   ATP + H+ + dGMP <-> ADP + dGDP  (cytosol)
   Genes: 375175_._22_._peg_._1172 or 375175_._22_._peg_._1172

7. Adenosine ribohydrolase, EC 3.2.2.1, 3.2.2.7, 3.2.2.8
   H2O + Adenosine <-> D-Ribose + Adenine  (cytosol)
   Genes: 375175_._22_._peg_._1316

8. Xanthosine ribohydrolase, EC 3.2.2.1, 3.2.2.8
   H2O + Xanthosine <-> D-Ribose + XAN  (cytosol)
   Genes: 375175_._22_._peg_._1316

9. Inosine ribohydrolase, EC 3.2.2.1, 3.2.2.2, 3.2.2.8
   H2O + Inosine <-> D-Ribose + HYXN  (cytosol)
   Genes: 375175_._22_._peg_._1316

10. Guanosine ribohydrolase, EC 3.2.2.1, 3.2.2.8
   H2O + Guanosine <-> D-Ribose + Guanine  (cytosol)
   Genes: 375175_._22_._peg_._1316

11. GMP:diphosphate 5-phospho-alpha-D-ribosyltransferase, EC 2.4.2.22, 2.4.2.7, 2.4.2.8
   PRPP + Guanine -> PPi + H+ + GMP  (cytosol)
   Genes: 375175_._22_._peg_._257

12. inosine-5'-phosphate:NADP+ oxidoreductase (aminating), EC 1.6.6.8, 1.7.1.7
   NADPH + 2 H+ + GMP -> NADP + NH3 + IMP  (cytosol)
   Genes: 375175_._22_._peg_._380

13. IMP:L-aspartate ligase (GDP-forming), EC 6.3.4.4
   GTP + L-Aspartate + IMP -> Phosphate + GDP + 2 H+ + Adenylosuccinate  (cytosol)
   Genes: 375175_._22_._peg_._2086

14. N6-(1,2-dicarboxyethyl)AMP AMP-lyase (fumarate-forming), EC 4.3.2.2
   Adenylosuccinate <-> AMP + Fumarate  (cytosol)
   Genes: 375175_._22_._peg_._316 or 375175_._22_._peg_._316

15. 1-(5'-Phosphoribosyl)-5-amino-4-(N-succinocarboxamide)-imidazole AMP-lyase, EC 4.3.2.2
   SAICAR <-> H+ + Fumarate + AICAR  (cytosol)
   Genes: 375175_._22_._peg_._316 or 375175_._22_._peg_._316

16. 10-Formyltetrahydrofolate:5'-phosphoribosyl-5-amino-4-imidazolecarboxamide formyltransferase, EC 2.1.2.3
   10-Formyltetrahydrofolate + AICAR <-> Tetrahydrofolate + FAICAR  (cytosol)
   Genes: 375175_._22_._peg_._2202 and 375175_._22_._peg_._2202

17. 10-Formyltetrahydrofolate:5'-phosphoribosylglycinamide formyltransferase, EC 2.1.2.2
   10-Formyltetrahydrofolate + GAR <-> H+ + Tetrahydrofolate + N-Formyl-GAR  (cytosol)
   Genes: 375175_._22_._peg_._2201 or 375175_._22_._peg_._2201

18. 5'-Phosphoribosylformylglycinamide:L-glutamine amido-ligase (ADP-forming), EC 6.3.5.3
   H2O + ATP + L-Glutamine + N-Formyl-GAR -> ADP + Phosphate + L-Glutamate + H+ + 5'-Phosphoribosylformylglycinamidine  (cytosol)
   Genes: 375175_._22_._peg_._2195 and 375175_._22_._peg_._2196 and 375175_._22_._peg_._2197

19. 2-(Formamido)-N1-(5-phosphoribosyl)acetamidine cyclo-ligase (ADP-forming), EC 6.3.3.1
   ATP + 5'-Phosphoribosylformylglycinamidine <-> ADP + Phosphate + H+ + AIR  (cytosol)
   Genes: 375175_._22_._peg_._2200 or 375175_._22_._peg_._2200

20. IMP 1,2-hydrolase (decyclizing), EC 2.1.2.3, 3.5.4.10
   H2O + IMP <-> FAICAR  (cytosol)
   Genes: 375175_._22_._peg_._2202 and 375175_._22_._peg_._2202

21. IMP:NAD+ oxidoreductase, EC 1.1.1.205
   H2O + NAD + IMP <-> NADH + H+ + XMP  (cytosol)
   Genes: 375175_._22_._peg_._2252

22. ATP:GMP phosphotransferase, EC 2.7.4.8
   ATP + H+ + GMP <-> ADP + GDP  (cytosol)
   Genes: 375175_._22_._peg_._1172 or 375175_._22_._peg_._1172

23. IMP:diphosphate phospho-D-ribosyltransferase, EC 2.4.2.8
   PRPP + HYXN -> PPi + H+ + IMP  (cytosol)
   Genes: 375175_._22_._peg_._257

24. XMP:pyrophosphate phosphoribosyltransferase, EC 2.4.2.22, 2.4.2.8
   PRPP + XAN -> PPi + H+ + XMP  (cytosol)
   Genes: 375175_._22_._peg_._257 or 375175_._22_._peg_._314

25. AMP:diphosphate phospho-D-ribosyltransferase, EC 2.4.2.7, 2.4.2.8
   PRPP + Adenine -> PPi + AMP + H+  (cytosol)
   Genes: 375175_._22_._peg_._749

26. 5-phosphoribosylamine:diphosphate phospho-alpha-D-ribosyltransferase (glutamate-amidating), EC 2.4.2.14
   H2O + L-Glutamine + PRPP -> PPi + L-Glutamate + H+ + 5-Phosphoribosylamine  (cytosol)
   Genes: 375175_._22_._peg_._2199 or 375175_._22_._peg_._33

27. 5-Phospho-D-ribosylamine:glycine ligase (ADP-forming), EC 6.3.4.13
   ATP + Glycine + 5-Phosphoribosylamine -> ADP + Phosphate + H+ + GAR  (cytosol)
   Genes: 375175_._22_._peg_._2203

28. 1-(5-Phosphoribosyl)-5-amino-4-carboxyimidazole:L-aspartate ligase (ADP-forming), EC 6.3.2.6
   ATP + L-Aspartate + 5'-Phosphoribosyl-4-carboxy-5-aminoimidazole -> ADP + Phosphate + H+ + SAICAR  (cytosol)
   Genes: 375175_._22_._peg_._2194 or 375175_._22_._peg_._2200

29. ADPribose ribophosphohydrolase, EC 3.6.1.-, 3.6.1.13, 3.6.1.21
   H2O + ADPribose -> AMP + 2 H+ + ribose-5-phosphate  (cytosol)
   Genes: 375175_._22_._peg_._1818 or 375175_._22_._peg_._691

30. ATP:deoxyadenosine 5'-phosphotransferase, EC 2.7.1.76
   ATP + Deoxyadenosine <-> ADP + H+ + dAMP  (cytosol)
   Genes: (375175_._22_._peg_._1595 or 375175_._22_._peg_._581) and (375175_._22_._peg_._1595 or 375175_._22_._peg_._581)

31. ATP:dAMP phosphotransferase, EC 2.7.4.11, 2.7.4.3
   ATP + H+ + dAMP <-> ADP + dADP  (cytosol)
   Genes: 375175_._22_._peg_._1557

32. urate-3-ribonucleoside:phosphate D-ribosyltransferase, EC 2.4.2.16
   Phosphate + Urate-3-ribonucleoside <-> Urate + Ribose 1-phosphate  (cytosol)
   Genes: 375175_._22_._peg_._106

33. 2'-Deoxyadenosine 5'-diphosphate:oxidized-thioredoxin 2'-oxidoreductase, EC 1.17.4.1
   ADP + trdrd -> H2O + dADP + trdox  (cytosol)
   Genes: 375175_._22_._peg_._1488 and 375175_._22_._peg_._1489 and 375175_._22_._peg_._1776

34. ATP:GTP 3'-diphosphotransferase, EC 2.7.6.5
   ATP + GTP <-> AMP + 2 H+ + Guanosine 5'-triphosphate,3'-diphosphate  (cytosol)
   Genes: 375175_._22_._peg_._878 or 375175_._22_._peg_._371

35. 2',3'-Cyclic AMP 3'-nucleotidohydrolase, EC 3.1.4.16
   H2O + 2',3'-Cyclic AMP -> H+ + 3'-AMP  (cytosol)
   Genes: 375175_._22_._peg_._1122

36. 2',3'-Cyclic GMP 3'-nucleotidohydrolase, EC 3.1.4.16
   H2O + 2',3'-Cyclic GMP -> H+ + Gp  (cytosol)
   Genes: 375175_._22_._peg_._1122

37. ATP:adenosine 5'-phosphotransferase, EC 2.7.1.20, 2.7.1.74
   ATP + Adenosine <-> ADP + AMP + H+  (cytosol)
   Genes: 375175_._22_._peg_._1259

38. 2'-Deoxyguanosine 5'-diphosphate:oxidized-thioredoxin 2'-oxidoreductase, EC 1.17.4.1
   GDP + trdrd -> H2O + dGDP + trdox  (cytosol)
   Genes: 375175_._22_._peg_._1488 and 375175_._22_._peg_._1489 and 375175_._22_._peg_._1776

39. 5-Hydroxyisourate amidohydrolase, EC 3.5.2.17
   H2O + 5-Hydroxyisourate -> H+ + 5-Hydroxy-2-oxo-4-ureido-2,5-dihydro-1H-imidazole-5-carboxylate  (cytosol)
   Genes: 375175_._22_._peg_._1003

40. rxn04457
   5-Hydroxy-2-oxo-4-ureido-2,5-dihydro-1H-imidazole-5-carboxylate -> CO2 + (R)-Allantoin  (cytosol)

41. 2'-Deoxyadenosine 5'-triphosphate:oxydized-thioredoxin 2'-oxidoreductase, EC 1.17.4.2
   ATP + trdrd -> H2O + dATP + trdox  (cytosol)
   Genes: 375175_._22_._peg_._2049